Opitutus_sp_GAS368 (AuReMe/HoloInteract): inosine-5'-phosphate biosynthesis I
Organism: Opitutus sp. GAS368
6 reactions and 5 genes.

- IMP + H2O <=> 5-formamido-1-(5-phospho-D-ribosyl)-imidazole-4-carboxamide in the cytosol. bifunctional phosphoribosylaminoimidazolecarboxamide formyltransferase/IMP cyclohydrolase, encoded by BLU29_RS16120.
- an N10-formyltetrahydrofolate + 5-amino-1-(5-phospho-D-ribosyl)imidazole-4-carboxamide <=> a tetrahydrofolate + 5-formamido-1-(5-phospho-D-ribosyl)-imidazole-4-carboxamide in the cytosol. bifunctional phosphoribosylaminoimidazolecarboxamide formyltransferase/IMP cyclohydrolase, encoded by BLU29_RS16120.
- 5-amino-1-(5-phospho-β-D-ribosyl)imidazole + ATP + hydrogencarbonate => 2 H+ + N5-carboxyaminoimidazole ribonucleotide + ADP + phosphate in the cytosol. 5-(carboxyamino)imidazole ribonucleotide synthase, encoded by BLU29_RS06020.
- N5-carboxyaminoimidazole ribonucleotide => 5-amino-1-(5-phospho-D-ribosyl)imidazole-4-carboxylate in the cytosol. 5-(carboxyamino)imidazole ribonucleotide mutase, encoded by BLU29_RS06025.
- ATP + 5-amino-1-(5-phospho-D-ribosyl)imidazole-4-carboxylate + L-aspartate => H+ + ADP + phosphate + 5'-phosphoribosyl-4-(N-succinocarboxamide)-5-aminoimidazole in the cytosol. phosphoribosylaminoimidazolesuccinocarboxamide synthase, encoded by BLU29_RS07810.
- 5'-phosphoribosyl-4-(N-succinocarboxamide)-5-aminoimidazole => fumarate + 5-amino-1-(5-phospho-D-ribosyl)imidazole-4-carboxamide in the cytosol. adenylosuccinate lyase, encoded by BLU29_RS07690.

Genes: BLU29_RS07690, BLU29_RS16120, BLU29_RS06020, BLU29_RS06025, BLU29_RS07810